Path2Models BMID000000141552: Reactions with no subsystem (part 2 of 4)
Organism: Porphyromonas gingivalis (strain ATCC BAA-308 / W83)
549 reactions and 259 genes.

147. MNXR21508_i, EC 1.3.1.10
   H(+) + an enoylglutaryl-[acp] methyl ester + NADPH ⇌ a glutaryl-[acp] methyl ester + NADP(+)  (intracellular)
   Genes: MetaCyc_GHX8_1275_MONOMER

148. MNXR37413_i, EC 2.3.1.41
   a 3-oxo-pimelyl-[acp] methyl ester + CO(2) + holo-[acyl-carrier protein] ⇌ a glutaryl-[acp] methyl ester + a malonyl-[acp]  (intracellular)
   Genes: MetaCyc_GHX8_1934_MONOMER

149. MNXR64033_i, EC 2.3.1.41
   a cis-delta7-C26:1-[acp] + a malonyl-[acp] ⇌ a cis-delta9-3-oxo-C28:1-[acp] + CO(2) + holo-[acyl-carrier protein]  (intracellular)
   Genes: MetaCyc_GHX8_1934_MONOMER

150. MNXR64035_i, EC 1.1.1.100
   H(+) + a cis-delta9-3-oxo-C28:1-[acp] + NADPH ⇌ a cis-delta9-3-hydroxyC28:1-[acp] + NADP(+)  (intracellular)
   Genes: MetaCyc_GHX8_1120_MONOMER

151. MNXR24132_i, EC 1.3.1.10
   H(+) + a trans-Δ3-cis-Δ5-dodecenoyl-[acp] + NADPH ⇌ a cis-Δ5-dodecenoyl-[acp] + NADP(+)  (intracellular)
   Genes: MetaCyc_GHX8_1275_MONOMER

152. MNXR37315_i, EC 2.3.1.41
   a 3-oxo-cis-Δ7-tetradecenoyl-[acp] + CO(2) + holo-[acyl-carrier protein] ⇌ a cis-Δ5-dodecenoyl-[acp] + a malonyl-[acp]  (intracellular)
   Genes: MetaCyc_GHX8_1934_MONOMER

153. MNXR64084_i, EC 2.3.1.41
   a cis-delta15-C34:1-[acp] + a malonyl-[acp] ⇌ a cis-delta17-3-oxo-C36:1-[acp] + CO(2) + holo-[acyl-carrier protein]  (intracellular)
   Genes: MetaCyc_GHX8_1934_MONOMER

154. MNXR64086_i, EC 1.1.1.100
   H(+) + a cis-delta17-3-oxo-C36:1-[acp] + NADPH ⇌ a cis-delta17-3-hydroxyC36:1-[acp] + NADP(+)  (intracellular)

155. RXN3O-5293
   a stearoyl-[acp] + NADP(+) ⇌ a trans-octadec-2-enoyl-[acp] + NADPH + H(+)  (intracellular)

156. MNXR23934_i, EC 1.3.1.9
   H(+) + NADH(2-) + a trans-octadec-2-enoyl-[acp] ⇌ a stearoyl-[acp] + NAD(+)  (intracellular)

157. MNXR22320_i, EC 1.1.1.35
   H(+) + NADH(2-) + 3,24-dioxocholest-4-en-26-oyl-CoA ⇌ NAD(+) + 24-hydroxy-3-oxocholest-4-en-26-oyl-CoA  (intracellular)
   Genes: MetaCyc_GHX8_980_MONOMER

158. MNXR22324_i, EC 1.1.1.35
   H(+) + NADH(2-) + 3,22-dioxochol-4-en-24-oyl-CoA ⇌ NAD(+) + 22-hydroxy-3-oxochol-4-en-24-oyl-CoA  (intracellular)
   Genes: MetaCyc_GHX8_980_MONOMER

159. MNXR62429_i, EC 1.1.1.35
   H(+) + NADH(2-) + acetoacetyl-CoA ⇌ (S)-3-hydroxybutanoyl-CoA(4-) + NAD(+)  (intracellular)
   Genes: MetaCyc_GHX8_980_MONOMER

160. MNXR22345_i, EC 1.1.1.35
   H(+) + NADH(2-) + 3-[(3aS,4S,5R,7aS)-5-hydroxy-7a-methyl-1-oxo-octahydro-1H-inden-4-yl]-3-oxopropanoyl-CoA ⇌ NAD(+) + 3-[(3aS,4S,5R,7aS)-5-hydroxy-7a-methyl-1-oxo-octahydro-1H-inden-4-yl]-3-hydroxypropanoyl-CoA  (intracellular)
   Genes: MetaCyc_GHX8_980_MONOMER

161. MNXR22344_i, EC 4.2.1.-
   H2O + (2E)-3-[(3aS,4S,5R,7aS)-5-hydroxy-7a-methyl-1-oxo-octahydro-1H-inden-4-yl]prop-2-enoyl-CoA ⇌ 3-[(3aS,4S,5R,7aS)-5-hydroxy-7a-methyl-1-oxo-octahydro-1H-inden-4-yl]-3-hydroxypropanoyl-CoA  (intracellular)

162. MNXR21331_i, EC 1.1.1.35
   H(+) + NADH(2-) + 4-hydroxybenzoyl-acetyl-CoA ⇌ 3-(4-hydroxyphenyl)-3-hydroxy-propionyl-CoA + NAD(+)  (intracellular)
   Genes: MetaCyc_GHX8_980_MONOMER

163. MNXR21330_i, EC 4.2.1.17
   H2O + 4-coumaroyl-CoA ⇌ 3-(4-hydroxyphenyl)-3-hydroxy-propionyl-CoA  (intracellular)
   Genes: MetaCyc_GHX8_979_MONOMER

164. MNXR62629_i, EC 1.1.1.35
   H(+) + NADH(2-) + 3-oxohexanoyl-CoA ⇌ (S)-3-hydroxyhexanoyl-CoA + NAD(+)  (intracellular)
   Genes: MetaCyc_GHX8_980_MONOMER

165. MNXR62610_i, EC 1.1.1.35
   H(+) + NADH(2-) + 3-oxodecanoyl-CoA ⇌ (S)-3-hydroxydecanoyl-CoA + NAD(+)  (intracellular)
   Genes: MetaCyc_GHX8_980_MONOMER

166. MNXR20330_i, EC 1.3.1.9
   H(+) + NADH(2-) + a trans-2-enoyl-[acyl-carrier protein] ⇌ a 2,3,4-saturated fatty acyl-[acp] + NAD(+)  (intracellular)

167. MNXR20331_i, EC 1.3.1.10
   H(+) + a trans-2-enoyl-[acyl-carrier protein] + NADPH ⇌ NADP(+) + a 2,3,4-saturated fatty acyl-[acp]  (intracellular)

168. MNXR63931_i, EC 2.3.1.51
   a 1,2-diacylglycerol-3-phosphate + holo-[acyl-carrier protein] ⇌ 1-acyl-sn-glycerol 3-phosphate + a 2,3,4-saturated fatty acyl-[acp]  (intracellular)

169. acyl-ACP:1-acyl-sn-glycerol-3-phosphate 2-O-acyltransferase (MNXR61131_i), EC 2.3.1.51
   a 1,2-diacylglycerol-3-phosphate + holo-[acyl-carrier protein] ⇌ 1-acyl-sn-glycerol 3-phosphate + acyl-[acyl-carrier protein]  (intracellular)
   Genes: MetaCyc_GHX8_1130_MONOMER

170. MNXR61508_i, EC 2.3.1.41
   CO(2) + a 3-oxoacyl-[acp] + holo-[acyl-carrier protein] ⇌ a malonyl-[acp] + acyl-[acyl-carrier protein]  (intracellular)
   Genes: MetaCyc_GHX8_1934_MONOMER

171. MNXR36837_i, EC 2.3.1.41
   CO(2) + a 3-oxoacyl-[acp] + holo-[acyl-carrier protein] ⇌ a 2,3,4-saturated fatty acyl-[acp] + a malonyl-[acp]  (intracellular)
   Genes: MetaCyc_GHX8_1591_MONOMER or MetaCyc_GHX8_1934_MONOMER

172. MNXR64009_i, EC 2.3.1.41
   a cis-delta17-C36:1-[acp] + a malonyl-[acp] ⇌ a cis-delta19-3-oxo-C38:1-[acp] + CO(2) + holo-[acyl-carrier protein]  (intracellular)
   Genes: MetaCyc_GHX8_1934_MONOMER

173. MNXR64012_i, EC 1.1.1.100
   H(+) + a cis-delta19-3-oxo-C38:1-[acp] + NADPH ⇌ a cis-delta19-3-hydroxyC38:1-[acp] + NADP(+)  (intracellular)
   Genes: MetaCyc_GHX8_1120_MONOMER

174. MNXR22342_i, EC 1.1.1.145
   H(+) + NADPH + 3-[(3aS,4S,7aS)-7a-methyl-1,5-dioxo-octahydro-1H-inden-4-yl]propanoyl-CoA ⇌ 5-hydroxy-3-[(3aS,4S,5R,7aS)-7a-methyl-1,5-dioxo-octahydro-1H-inden-4-yl]propanoyl-CoA + NADP(+)  (intracellular)

175. MNXR62680_i, EC 1.3.99.-
   AH2 + (2E)-3-[(3aS,4S,5R,7aS)-5-hydroxy-7a-methyl-1-oxo-octahydro-1H-inden-4-yl]prop-2-enoyl-CoA ⇌ 5-hydroxy-3-[(3aS,4S,5R,7aS)-7a-methyl-1,5-dioxo-octahydro-1H-inden-4-yl]propanoyl-CoA + an oxidized electron acceptor  (intracellular)
   Genes: MetaCyc_GHX8_976_MONOMER

176. succinate:acceptor oxidoreductase (MNXR56677_i), EC 1.3.99.1
   AH2 + fumarate(2-) ⇌ succinate(2-) + an oxidized electron acceptor  (intracellular)
   Genes: PG1614 or PG1615 or PG1616 or MetaCyc_GHX8_1456_MONOMER

177. MNXR63676_i
   AH2 + benzoylsuccinyl-CoA ⇌ 2-carboxymethyl-3-hydroxyphenylpropionyl-CoA + an oxidized electron acceptor  (intracellular)
   Genes: MetaCyc_GHX8_980_MONOMER

178. MNXR57578_i, EC 4.1.99.19
   2 H(+) + 2-iminoacetate + 5'-deoxyadenosine + L-methionine zwitterion + 4-methylphenol + an oxidized electron acceptor ⇌ S-adenosyl-L-methionine + AH2 + L-tyrosine zwitterion  (intracellular)
   Genes: MetaCyc_GHX8_1905_MONOMER

179. (R)-2-hydroxy-acid:acceptor 2-oxidoreductase (MNXR56597_i), EC 1.1.99.6
   pyruvate + AH2 ⇌ (R)-lactate + an oxidized electron acceptor  (intracellular)
   Genes: MetaCyc_GHX8_1162_MONOMER or MetaCyc_GHX8_1962_MONOMER

180. ammonia:acceptor oxidoreductase (MNXR56715_i), EC 1.7.99.1
   AH2 + hydroxylamine ⇌ NH4(+) + H2O + an oxidized electron acceptor  (intracellular)
   Genes: MetaCyc_GHX8_813_MONOMER

181. MNXR62777_i, EC 1.3.99.-
   H(+) + AH2 + N-methylmyosmine ⇌ (S)-nicotine + an oxidized electron acceptor  (intracellular)

182. MNXR62780_i
   H2O + an oxidized electron acceptor + 4-oxo-4-(pyridin-3-yl)butanoate ⇌ AH2 + 4-(6-hydroxypyridin-3-yl)-4-oxobutanoate  (intracellular)

183. MNXR61515_i, EC 2.3.2.13
   an alkylamine + a [protein]-L-glutamine ⇌ NH4(+) + a protein-N5-alkylglutamine  (intracellular)
   Genes: MetaCyc_GHX8_210_MONOMER

184. L-glutamate:ferredoxin oxidoreductase (deaminating) (MNXR61343_i), EC 1.4.7.1
   3 H(+) + NH4(+) + 2 reduced ferredoxin + 2-oxoglutarate ⇌ 2 oxidized ferredoxin + H2O + L-glutamate  (intracellular)
   Genes: MetaCyc_GHX8_1831_MONOMER

185. MNXR61480_i, EC 1.2.7.3
   CO(2) + 2 reduced ferredoxin + succinyl-CoA ⇌ CoA + 2 oxidized ferredoxin + 2-oxoglutarate  (intracellular)
   Genes: MetaCyc_GHX8_388_MONOMER

186. MNXR19607_i, EC 1.2.4.2
   2 H(+) + a [2-oxoglutarate dehydrogenase E2 protein] N6-lipoyl-L-lysine + 2-oxoglutarate ⇌ a [2-oxoglutarate dehydrogenase E2 protein] N6-S-succinyldihydrolipoyl-L-lysine + CO(2)  (intracellular)

187. MNXR63852_i, EC 2.3.1.61
   H(+) + a [2-oxoglutarate dehydrogenase E2 protein] N6-dihydrolipoyl-L-lysine + succinyl-CoA ⇌ CoA + a [2-oxoglutarate dehydrogenase E2 protein] N6-S-succinyldihydrolipoyl-L-lysine  (intracellular)

188. MNXR63219_i
   H(+) + a 2(R)-hydroperoxy fatty acid ⇌ CO(2) + H2O + fatty aldehyde  (intracellular)

189. MNXR20554_i, EC 1.2.4.4
   (S)-3-methyl-2-oxovalerate + an [apo BCAA dehydrogenase E2 protein] N6-lipoyl-L-lysine ⇌ [lipoamide acyltransferase] N6-S-[2-methylbutanoyl]dihydrolipoyl-L-lysine + CO(2)  (intracellular)

190. MNXR37192_i, EC 2.3.1.168
   2-methylbutanoyl-CoA + an [apo BCAA dehydrogenase E2 protein] N6-dihydrolipoyl-L-lysine ⇌ [lipoamide acyltransferase] N6-S-[2-methylbutanoyl]dihydrolipoyl-L-lysine + CoA  (intracellular)

191. (S)-3-methyl-2-oxopentanoate:NAD+ 2-oxidoreductase (CoA-methylbutanoylating) (MNXR32040_i), EC 1.2.1.-, 1.2.1.25
   CoA + (S)-3-methyl-2-oxovalerate + NAD(+) ⇌ NADH(2-) + CO(2) + 2-methylbutanoyl-CoA  (intracellular)
   Genes: MetaCyc_GHX8_734_MONOMER

192. MNXR20389_i, EC 1.4.4.2
   glycine + a [glycine-cleavage complex H protein] N6-lipoyl-L-lysine ⇌ a [glycine-cleavage complex H protein] N6-aminomethyldihydrolipoyl-L-lysine + CO(2)  (intracellular)
   Genes: MetaCyc_GHX8_1181_MONOMER

193. MNXR55224_i, EC 2.5.1.74
   H(+) + 1,4-dihydroxy-2-naphthoate + all-trans-Octaprenyl diphosphate ⇌ diphosphate(3-) + CO(2) + 2-demethylmenaquinol-8  (intracellular)
   Genes: MetaCyc_GHX8_1977_MONOMER

194. MNXR710_i, EC 2.1.1.163
   H(+) + S-adenosyl-L-homocysteine + menaquinol-8 ⇌ S-adenosyl-L-methionine + 2-demethylmenaquinol-8  (intracellular)
   Genes: MetaCyc_GHX8_886_MONOMER

195. MNXR62389_i, EC 2.1.1.197
   S-adenosyl-L-homocysteine + malonyl-CoA methyl ester ⇌ S-adenosyl-L-methionine + malonyl-CoA  (intracellular)

196. MNXR61852_i, EC 6.4.1.2
   H(+) + ADP + phosphate + malonyl-CoA ⇌ acetyl-CoA(4-) + ATP + bicarbonate  (intracellular)
   Genes: MetaCyc_GHX8_1454_MONOMER

197. MNXR20175_i, EC 6.3.4.14
   H(+) + a carboxylated-biotinylated [BCCP dimer] + ADP + phosphate ⇌ ATP + bicarbonate + a biotinylated [BCCP dimer]  (intracellular)

198. MNXR6776_i, EC 4.1.1.31
   oxaloacetate + phosphate ⇌ bicarbonate + phosphoenolpyruvate  (intracellular)

199. R07641 (MNXR1067_i), EC 6.3.4.16, 6.3.5.5
   2 H(+) + carbamoyl phosphate(2-) + 2 ADP + phosphate ⇌ NH4(+) + 2 ATP + bicarbonate  (intracellular)
   Genes: MetaCyc_GHX8_482_MONOMER or MetaCyc_GHX8_481_MONOMER

200. MNXR24220_i, EC 1.7.2.2
   7 H(+) + nitrite + 6 a reduced cytochrome c552 ⇌ 6 an oxidized cytochrome c552 + NH4(+) + 2 H2O  (intracellular)
   Genes: MetaCyc_GHX8_1646_MONOMER

201. MNXR61471_i, EC 1.7.2.2
   7 H(+) + nitrite + 6 a reduced c-type cytochrome ⇌ NH4(+) + 2 H2O + 6 ferricytochrome c  (intracellular)
   Genes: MetaCyc_GHX8_1647_MONOMER or MetaCyc_GHX8_1646_MONOMER

202. Phosphoenolpyruvate:glycerone phosphotransferase (MNXR1539_i), EC 2.7.1.121
   pyruvate + glycerone phosphate ⇌ glycerone + phosphoenolpyruvate  (intracellular)

203. MNXR63875_i, EC 6.4.1.2
   a biotinylated [BCCP dimer] + malonyl-CoA ⇌ a carboxylated-biotinylated [BCCP dimer] + acetyl-CoA(4-)  (intracellular)

204. MNXR61851_i, EC 2.3.1.9
   CoA + acetoacetyl-CoA ⇌ 2 acetyl-CoA(4-)  (intracellular)

205. MNXR62028_i, EC 2.3.1.9
   CoA + 2-methylacetoacetyl-CoA(4-) ⇌ acetyl-CoA(4-) + propanoyl-CoA  (intracellular)

206. MNXR62675_i, EC 1.2.1.-
   H(+) + NADH(2-) + propanoyl-CoA ⇌ CoA + NAD(+) + propanal  (intracellular)
   Genes: MetaCyc_GHX8_628_MONOMER

207. MNXR61443_i, EC 1.1.1.178
   H(+) + NADH(2-) + 2-methylacetoacetyl-CoA(4-) ⇌ 2-methyl-3-hydroxybutyryl-CoA + NAD(+)  (intracellular)
   Genes: MetaCyc_GHX8_1120_MONOMER

208. MNXR64201_i, EC 4.2.1.17
   H2O + 2-methylbut-2-enoyl-CoA ⇌ 2-methyl-3-hydroxybutyryl-CoA  (intracellular)
   Genes: MetaCyc_GHX8_979_MONOMER

209. MNXR62107_i, EC 1.8.1.-
   H2O + NAD(+) + a primary alcohol ⇌ H(+) + NADH(2-) + alkyl hydroperoxide  (intracellular)
   Genes: MetaCyc_GHX8_565_MONOMER or MetaCyc_GHX8_566_MONOMER

210. MNXR63926_i, EC 1.11.1.15
   thioredoxin + alkyl hydroperoxide ⇌ thioredoxin disulfide + H2O + a primary alcohol  (intracellular)
   Genes: MetaCyc_GHX8_1561_MONOMER

211. primary_alcohol:NADP+ oxidoreductase (MNXR14636_i), EC 1.1.1.2, 1.1.1.71
   H(+) + aldehyde + NADPH ⇌ NADP(+) + a primary alcohol  (intracellular)
   Genes: MetaCyc_GHX8_969_MONOMER

212. phosphate-monoester phosphohydrolase (MNXR56440_i), EC 3.1.3.1, 3.1.3.2
   a primary alcohol + phosphate ⇌ phosphate monoester (0) + H2O  (intracellular)
   Genes: MetaCyc_GHX8_310_MONOMER or MetaCyc_GHX8_1955_MONOMER or MetaCyc_GHX8_812_MONOMER

213. alpha-L-fucoside fucohydrolase (MNXR56524_i), EC 3.2.1.51
   H2O + alpha-L-fucoside ⇌ L-fucose + a primary alcohol  (intracellular)
   Genes: MetaCyc_GHX8_1698_MONOMER

214. Glycerophosphodiester glycerophosphohydrolase (MNXR59196_i), EC 3.1.4.46
   H2O + glycerol 1-phosphodiester ⇌ H(+) + sn-glycerol 3-phosphate(2-) + a primary alcohol  (intracellular)

215. MNXR63900_i, EC 1.1.5.3
   L-glutamine residue + sn-glycerol 3-phosphate(2-) ⇌ an ubiquinol + glycerone phosphate  (intracellular)
   Genes: MetaCyc_GHX8_1238_MONOMER

216. MNXR64189_i, EC 1.3.5.1
   succinate(2-) + L-glutamine residue ⇌ an ubiquinol + fumarate(2-)  (intracellular)
   Genes: MetaCyc_GHX8_1457_MONOMER

217. MNXR63948_i, EC 1.3.5.2, 1.3.99.11
   (S)-dihydroorotate + L-glutamine residue ⇌ an ubiquinol + orotate  (intracellular)
   Genes: MetaCyc_GHX8_964_MONOMER or MetaCyc_GHX8_1850_MONOMER

218. MNXR63906_i, EC 1.10.3.-
   4 H(+) + 2 H2O + 2 L-glutamine residue ⇌ 4 H(+) + 2 an ubiquinol + dioxygen  (intracellular)
   Genes: MetaCyc_GHX8_819_MONOMER or MetaCyc_GHX8_820_MONOMER

219. MNXR62587_i, EC 1.10.3.10, 1.10.3.11
   5 H(+) + 2 H2O + 2 L-glutamine residue ⇌ 5 H(+) + 2 an ubiquinol + dioxygen  (intracellular)
   Genes: MetaCyc_GHX8_819_MONOMER or MetaCyc_GHX8_820_MONOMER

220. RXN-13991
   a 7,8-dihydroxy-long-chain acyl-[acp]: + dioxygen + a reduced flavodoxin ⇌ 7-oxoheptanoyl-[acyl-carrier-protein]: + an n-alkanal + 2 H2O + an oxidized flavodoxin  (intracellular)

221. RXN-13836
   a 7-hydroxy-long-chain acyl-[acp]: + a reduced flavodoxin + dioxygen ⇌ a 7,8-dihydroxy-long-chain acyl-[acp]: + an oxidized flavodoxin + H2O  (intracellular)

222. MNXR24365_i
   H2O + dATP + an oxidized flavodoxin ⇌ ATP + a reduced flavodoxin  (intracellular)

223. MNXR24366_i
   H2O + dGTP(3-) + an oxidized flavodoxin ⇌ a reduced flavodoxin + GTP  (intracellular)

224. MNXR20356_i, EC 1.18.1.2
   H(+) + an oxidized flavodoxin + NADPH ⇌ a reduced flavodoxin + NADP(+)  (intracellular)
   Genes: MetaCyc_GHX8_1832_MONOMER

225. MNXR17110_i, EC 1.-.-.-
   H(+) + GDP-4-dehydro-6-L-deoxygalactose + NADPH ⇌ GDP-beta-L-fucose(2-) + NADP(+)  (intracellular)
   Genes: MetaCyc_GHX8_1170_MONOMER

226. RXN-14050
   1-pyrroline-3-hydroxy-5-carboxylate + NADP(+) + 2 H2O ⇌ NADPH + H(+) + 4-hydroxy-L-glutamate: C5H8NO5  (intracellular)
   Genes: MetaCyc_GHX8_1154_MONOMER

227. MNXR1262_i
   H(+) + cobalt-precorrin-6A + NADPH ⇌ cobalt-precorrin-6B + NADP(+)  (intracellular)
   Genes: MetaCyc_GHX8_195_MONOMER

228. MNXR17541_i, EC 2.1.1.-
   H(+) + S-adenosyl-L-homocysteine + cobalt-precorrin-7 ⇌ S-adenosyl-L-methionine + cobalt-precorrin-6B  (intracellular)

229. S-adenosyl-L-methionine:tRNA 5-methylaminomethyl-2-thiouridine methyltransferase (MNXR59168_i), EC 2.1.1.61
   H(+) + S-adenosyl-L-homocysteine + tRNA containing 5-methylaminomethyl-2-thiouridylate ⇌ S-adenosyl-L-methionine + a tRNA containing 5-aminomethyl-2-thiouridine  (intracellular)
   Genes: MetaCyc_GHX8_242_MONOMER

230. MNXR49698_i, EC 2.1.1.-
   S-adenosyl-L-homocysteine + a methylated methyl acceptor ⇌ S-adenosyl-L-methionine + a demethylated methyl acceptor  (intracellular)

231. MNXR4115_i, EC 2.1.1.130
   H(+) + precorrin-3A(7-) + S-adenosyl-L-homocysteine ⇌ S-adenosyl-L-methionine + precorrin-2(7-)  (intracellular)
   Genes: MetaCyc_GHX8_432_MONOMER

232. MNXR6043_i, EC 2.1.1.107
   S-adenosyl-L-homocysteine + precorrin-2(7-) ⇌ S-adenosyl-L-methionine + precorrin-1(8-)  (intracellular)
   Genes: MetaCyc_GHX8_196_MONOMER

233. S-adenosyl-L-methionine:uroporphyrinogen-III C-methyltransferase (MNXR5475_i), EC 2.1.1.107
   H(+) + S-adenosyl-L-homocysteine + precorrin-1(8-) ⇌ S-adenosyl-L-methionine + uroporphyrinogen III(8-)  (intracellular)
   Genes: MetaCyc_GHX8_196_MONOMER

234. MNXR49860_i, EC 2.8.1.-
   H(+) + S-adenosyl-L-homocysteine + 5'-deoxyadenosine + L-methionine zwitterion + an unsulfurated sulfur acceptor + 2-methylthio-N-6-isopentyl adenosine-37 tRNA ⇌ 2 S-adenosyl-L-methionine + N-6-isopentyl adenosine-37 tRNA + S-sulfanyl-[acceptor]  (intracellular)
   Genes: MetaCyc_GHX8_917_MONOMER

235. MNXR49040_i, EC 2.8.1.6
   H(+) + biotin + 2 5'-deoxyadenosine + 2 L-methionine zwitterion + an unsulfurated sulfur acceptor ⇌ dethiobiotin(1-) + 2 S-adenosyl-L-methionine + S-sulfanyl-[acceptor]  (intracellular)
   Genes: MetaCyc_GHX8_1880_MONOMER

236. MNXR32316_i, EC 2.1.1.152
   H(+) + S-adenosyl-L-homocysteine + acetate + precorrin-6A ⇌ precorrin-5(8-) + S-adenosyl-L-methionine + H2O  (intracellular)
   Genes: MetaCyc_GHX8_432_MONOMER

237. MNXR20781_i, EC 1.97.1.-
   S-adenosyl-L-methionine + an inactive ribonucleoside triphosphate reductase ⇌ an active ribonucleoside triphosphate reductase + 5'-deoxyadenosine + L-methionine zwitterion  (intracellular)
   Genes: MetaCyc_GHX8_1140_MONOMER

238. MNXR63596_i, EC 1.8.4.11
   thioredoxin + a protein-L-methionine-(S)-S-oxide ⇌ thioredoxin disulfide + H2O + L-methionine zwitterion  (intracellular)
   Genes: MetaCyc_GHX8_1886_MONOMER

239. MNXR61744_i, EC 3.4.11.18
   H2O + a protein with N-terminal methionine ⇌ L-methionine zwitterion + a peptide  (intracellular)
   Genes: MetaCyc_GHX8_1728_MONOMER

240. S-adenosyl-L-methionine:fluoride adenosyltransferase (MNXR8095_i), EC 2.5.1.63
   5'-deoxy-5'-fluoroadenosine + L-methionine zwitterion ⇌ S-adenosyl-L-methionine + fluoride  (intracellular)

241. MNXR9219_i, EC 2.1.1.196
   2 H(+) + S-adenosyl-L-methionine + cobalt-precorrin-7 ⇌ CO(2) + S-adenosyl-L-homocysteine + cobalt-precorrin-8x  (intracellular)

242. MNXR37818_i
   cobalt-precorrin-8x ⇌ cobyrinate  (intracellular)
   Genes: MetaCyc_GHX8_198_MONOMER

243. MNXR63614_i, EC 6.3.5.11
   2 H2O + 2 ATP + 2 L-glutamine zwitterion + cobyrinate ⇌ 3 H(+) + 2 ADP + 2 L-glutamate + 2 phosphate + cob(II)yrinic acid a,c diamide(4-)  (intracellular)
   Genes: MetaCyc_GHX8_1057_MONOMER

244. MNXR62101_i, EC 1.16.8.1
   3 H(+) + flavin mononucleotide + 2 cob(I)yrinate a,c-diamide ⇌ FMNH2 + 2 cob(II)yrinic acid a,c diamide(4-)  (intracellular)
   Genes: MetaCyc_GHX8_1677_MONOMER

245. MNXR23444_i, EC 1.14.99.40
   H(+) + NADH(2-) + FMNH2 + dioxygen ⇌ 5,6-dimethylbenzimidazole + D-erythrose 4-phosphate(2-) + unknown + NAD(+)  (intracellular)

246. MNXR24134_i
   selenophosphate + tRNA containing 5-methylaminomethyl-2-thiouridylate ⇌ tRNA containing 5-methylaminomethyl-2-selenouridine + unknown  (intracellular)
   Genes: MetaCyc_GHX8_1701_MONOMER

247. Secondary_alcohol:NAD+ oxidoreductase (MNXR8926_i), EC 1.1.1.1, 1.1.1.-
   H(+) + NADH(2-) + ketone ⇌ a secondary alcohol + NAD(+)  (intracellular)
   Genes: MetaCyc_GHX8_969_MONOMER

248. RXN66-478
   phytol + NAD(+) ⇌ phytenal: C20H38O + NADH(2-) + H(+)  (intracellular)

249. MNXR22348_i
   NADH(2-) + H2O ⇌ (6S)-6beta-hydroxy-1,4,5,6-tetrahydronicotinamide adenine dinucleotide  (intracellular)

250. MNXR22349_i
   NADH(2-) + H2O ⇌ (6R)-6beta-hydroxy-1,4,5,6-tetrahydronicotinamide adenine dinucleotide  (intracellular)

251. MNXR37261_i, EC 1.14.13.83
   H2O + NAD(+) + precorrin-3B ⇌ H(+) + NADH(2-) + precorrin-3A(7-) + dioxygen  (intracellular)

252. MNXR22917_i, EC 1.8.1.4
   H(+) + NADH(2-) + a [2-oxoglutarate dehydrogenase E2 protein] N6-lipoyl-L-lysine ⇌ a [2-oxoglutarate dehydrogenase E2 protein] N6-dihydrolipoyl-L-lysine + NAD(+)  (intracellular)

253. MNXR61625_i
   CoA + 2-oxoglutarate + NAD(+) ⇌ NADH(2-) + CO(2) + succinyl-CoA  (intracellular)
   Genes: MetaCyc_GHX8_734_MONOMER

254. MNXR62033_i, EC 5.4.99.2
   (R)-methylmalonyl-CoA ⇌ succinyl-CoA  (intracellular)
   Genes: MetaCyc_GHX8_1490_MONOMER or MetaCyc_GHX8_1491_MONOMER

255. MNXR64187_i, EC 6.2.1.5
   ADP + phosphate + succinyl-CoA ⇌ CoA + succinate(2-) + ATP  (intracellular)

256. MNXR9564_i, EC 1.14.11.34
   H(+) + N(omega)-hydroxyarginine + CO(2) + succinate(2-) ⇌ 2-oxoglutarate + dioxygen + L-argininium(1+)  (intracellular)

257. 2-oxoglutarate:oxygen oxidoreductase (decarboxylating, ethylene-forming) (MNXR9562_i), EC 1.13.12.19
   2 H(+) + 2-oxoglutarate + dioxygen ⇌ 3 CO(2) + H2O + ethene  (intracellular)

258. 4-(phosphonooxy)threonine:NAD oxidoreductase (MNXR16307_i), EC 1.1.1.262
   NADH(2-) + 3-ammonio-2-oxopropyl phosphate(1-) + CO(2) ⇌ 4-(phosphonooxy)-L-threonine + NAD(+)  (intracellular)
   Genes: MetaCyc_GHX8_1861_MONOMER

259. MNXR64215_i, EC 1.1.1.-
   H2O + 2 NAD(+) + UDP-N-acetyl-alpha-D-mannosamine ⇌ 3 H(+) + 2 NADH(2-) + UDP-N-acetyl-beta-D-mannosaminouronate  (intracellular)
   Genes: MetaCyc_GHX8_103_MONOMER

260. MNXR9877_i, EC 3.6.1.18, 3.6.1.22, 3.6.1.9
   2 H(+) + AMP + NMNH ⇌ NADH(2-) + H2O  (intracellular)
   Genes: MetaCyc_GHX8_120_MONOMER

261. fluoroacetaldehyde:NAD+ oxidoreductase (MNXR8037_i), EC 1.2.1.69
   H2O + fluoroacetaldehyde + NAD(+) ⇌ 2 H(+) + NADH(2-) + fluoroacetate  (intracellular)

262. MNXR22918_i, EC 1.8.1.4
   H(+) + NADH(2-) + an [apo BCAA dehydrogenase E2 protein] N6-lipoyl-L-lysine ⇌ an [apo BCAA dehydrogenase E2 protein] N6-dihydrolipoyl-L-lysine + NAD(+)  (intracellular)

263. MNXR64020_i, EC 2.3.1.41
   a cis-delta11-3-oxo-C30:1-[acp] + CO(2) + holo-[acyl-carrier protein] ⇌ a cis-delta9-C28:1-[acp] + a malonyl-[acp]  (intracellular)
   Genes: MetaCyc_GHX8_1934_MONOMER

264. MNXR64045_i, EC 2.3.1.41
   a cis-delta5-C24:1-[acp] + a malonyl-[acp] ⇌ a cis-delta7-3-oxo-C26:1-[acp] + CO(2) + holo-[acyl-carrier protein]  (intracellular)
   Genes: MetaCyc_GHX8_1934_MONOMER

265. MNXR64052_i, EC 1.1.1.100
   H(+) + a cis-delta7-3-oxo-C26:1-[acp] + NADPH ⇌ a cis-delta7-3-hydroxyC26:1-[acp] + NADP(+)  (intracellular)
   Genes: MetaCyc_GHX8_1120_MONOMER

266. MNXR64075_i, EC 1.1.1.100
   H(+) + a cis,cis-delta11,23-3-oxo-C42:2-[acp] + NADPH ⇌ a cis,cis-delta11,23-3-hydroxyC42:2-[acp] + NADP(+)  (intracellular)
   Genes: MetaCyc_GHX8_1120_MONOMER

267. MNXR64058_i, EC 1.1.1.100
   H(+) + a cis,cis-delta5,17-3-oxo-C36:2-[acp] + NADPH ⇌ a cis,cis-delta5,17-3-hydroxyC36:2[acp] + NADP(+)  (intracellular)
   Genes: MetaCyc_GHX8_1120_MONOMER

268. MNXR64025_i, EC 1.1.1.100
   H(+) + a cis,cis-delta17,35-3-oxo-C54:2-[acp] + NADPH ⇌ a cis,cis-delta17,35-3-hydroxyC54:2-[acp] + NADP(+)  (intracellular)
   Genes: MetaCyc_GHX8_1120_MONOMER

269. MNXR64037_i, EC 1.1.1.100
   H(+) + a cis,cis-delta9,21-3-oxo-C40:2-[acp] + NADPH ⇌ a cis,cis-delta9,21-3-hydroxyC40:2-[acp] + NADP(+)  (intracellular)
   Genes: MetaCyc_GHX8_1120_MONOMER

270. MNXR32099_i, EC 1.3.1.54
   H(+) + NADPH + precorrin-6A ⇌ NADP(+) + precorrin-6B  (intracellular)
   Genes: MetaCyc_GHX8_195_MONOMER

271. MNXR23868_i, EC 1.1.1.100
   H(+) + NADPH + a 3-oxo-octanoyl-[acp] ⇌ a (R)-3-hydroxyoctanoyl-[acp] + NADP(+)  (intracellular)
   Genes: MetaCyc_GHX8_1120_MONOMER

272. MNXR20007_i, EC 4.2.1.59
   H2O + a trans oct-2-enoyl-[acp] ⇌ a (R)-3-hydroxyoctanoyl-[acp]  (intracellular)

273. MNXR24442_i, EC 1.1.1.100
   NADPH + a 3-oxo-behenoyl-[acp] ⇌ NADP(+) + a (R)-3-hydroxybehenoyl-[acp]  (intracellular)
   Genes: MetaCyc_GHX8_1120_MONOMER

274. MNXR64011_i, EC 1.1.1.100
   H(+) + a cis,cis-delta13,31-3-oxo-C50:2-[acp] + NADPH ⇌ a cis,cis-delta13,31-3-hydroxy C50:2-[acp] + NADP(+)  (intracellular)
   Genes: MetaCyc_GHX8_1120_MONOMER

275. MNXR64073_i, EC 1.1.1.100
   H(+) + a cis,cis-delta9,27-3-oxo-C46:2-[acp] + NADPH ⇌ a cis,cis-delta9,27-3-hydroxyC46:2-[acp] + NADP(+)  (intracellular)
   Genes: MetaCyc_GHX8_1120_MONOMER

276. MNXR64065_i, EC 1.1.1.100
   H(+) + a cis,cis-delta15,27-3-oxo-C46:2-[acp] + NADPH ⇌ a cis,cis-delta15,27-3-hydroxyC46:2-[acp] + NADP(+)  (intracellular)
   Genes: MetaCyc_GHX8_1120_MONOMER

277. MNXR64059_i, EC 1.1.1.100
   H(+) + a cis,cis-delta19,37-3-oxo-C56:2-[acp] + NADPH ⇌ a cis,cis-delta19,37-3-hydroxy-C56:2-[acp] + NADP(+)  (intracellular)
   Genes: MetaCyc_GHX8_1120_MONOMER

278. MNXR64051_i, EC 1.1.1.100
   H(+) + a cis-delta15-3-oxo-C34:1-[acp] + NADPH ⇌ a cis-delta15-3-hydroxyC34:1-[acp] + NADP(+)  (intracellular)
   Genes: MetaCyc_GHX8_1120_MONOMER

279. RXN-14014
   (S)-2,3,4,5-tetrahydrodipicolinate(2-) + NADP(+) + H2O ⇌ (4S)-4-hydroxy-2,3,4,5-tetrahydro-(2S)-dipicolinate + NADPH + H(+)  (intracellular)
   Genes: MetaCyc_GHX8_1804_MONOMER

280. MNXR64039_i, EC 1.1.1.100
   H(+) + a cis-delta13-3-oxo-C32:1-[acp] + NADPH ⇌ a cis-delta13-3-hydroxyC32:1-[acp] + NADP(+)  (intracellular)
   Genes: MetaCyc_GHX8_1120_MONOMER

281. MNXR23888_i, EC 1.1.1.100
   H(+) + a 3-oxo-petroslinoyl-[acp] + NADPH ⇌ a (R)-3-hydroxypetroselinoyl-[acp] + NADP(+)  (intracellular)
   Genes: MetaCyc_GHX8_1120_MONOMER

282. MNXR21506_i, EC 1.1.1.100
   H(+) + a 3-oxo-glutaryl-[acp] methyl ester + NADPH ⇌ a 3R-hydroxyglutaryl-[acp] methyl ester + NADP(+)  (intracellular)
   Genes: MetaCyc_GHX8_1120_MONOMER

283. MNXR21507_i, EC 4.2.1.59
   a 3R-hydroxyglutaryl-[acp] methyl ester ⇌ an enoylglutaryl-[acp] methyl ester + H2O  (intracellular)